AGORA2 Sarcina nov ERR2221248: Inositol phosphate metabolism
Organism: Sarcina nov ERR2221248
7 reactions and 6 genes.

- myo-inositol + Nicotinamide adenine dinucleotide → 2-Inosose + proton + Nicotinamide adenine dinucleotide - reduced in the cytosol. inositol 2 dehydrogenase (EC 1.1.1.18), encoded by ERR2221248.contigs.RAST.CDS.1624.
- 2-Inosose → D-2,3-Diketo 4-deoxy-epi-inositol + Water in the cytosol. 2-Inosose dehydratase (EC 4.2.1.44), encoded by ERR2221248.contigs.RAST.CDS.1622.
- D-2,3-Diketo 4-deoxy-epi-inositol + Water → 2-deoxy-5-keto-D-gluconic acid + proton in the cytosol. D-2,3-Diketo 4-deoxy-epi-inositol dehydratase (EC 3.7.1), encoded by ERR2221248.contigs.RAST.CDS.1620.
- 5-Deoxy glucuronic acid ⇌ 2-deoxy-5-keto-D-gluconic acid in the cytosol. 5-deoxy-glucuronate isomerase (EC 5.3.1.-) (EC 5.3.1.30), encoded by ERR2221248.contigs.RAST.CDS.1619.
- ATP + 2-deoxy-5-keto-D-gluconic acid → ADP + 6-phosphonato-5-dehydro-2-deoxy-D-gluconate(3-) + proton in the cytosol. 2-Deoxy-5-Keto-D-gluconate kinase (EC 2.7.1.92), encoded by ERR2221248.contigs.RAST.CDS.1618 and ERR2221248.contigs.RAST.CDS.1619.
- 6-phosphonato-5-dehydro-2-deoxy-D-gluconate(3-) → Dihydroxyacetone phosphate + 3-oxopropanoate in the cytosol. 2-Deoxy-5-keto-D-gluconate 6-phosphate aldolase (EC 4.1.2.29), encoded by ERR2221248.contigs.RAST.CDS.1617.
- D-2,3-Diketo 4-deoxy-epi-inositol + Water → 5-Deoxy glucuronic acid + proton in the cytosol. D-2,3-Dikety 4-deoxy-epi-inisitol dehydratase (EC 3.7.1.22), encoded by ERR2221248.contigs.RAST.CDS.1620.

Genes: ERR2221248.contigs.RAST.CDS.1622, ERR2221248.contigs.RAST.CDS.1619, ERR2221248.contigs.RAST.CDS.1618, ERR2221248.contigs.RAST.CDS.1617, ERR2221248.contigs.RAST.CDS.1620, ERR2221248.contigs.RAST.CDS.1624